Nicotinate and nicotinamide metabolism in Streptococcus mutans UA159
Subsystem of KBase model GCF_000007465.2, a genome-scale metabolic model of Streptococcus mutans UA159. It holds 11 reactions and 8 genes.
The model file names no subsystems; reactions are grouped by the subsystem or pathway that their identifiers have in BiGG, VMH, KEGG or MetaCyc, so a group may be only a fragment of its pathway.

reaction | equation | compartment | EC | gene rule | PMID
rxn01670_c0: Nicotinamide ribonucleotide phosphohydrolase | H2O + Nicotinamide ribonucleotide → Phosphate + N-Ribosylnicotinamide | cytosol | 3.1.3.5 | SMU_1213c | -
rxn01646_c0: N-Ribosylnicotinamide:orthophosphate ribosyltransferase | Phosphate + N-Ribosylnicotinamide ⇌ H+ + Nicotinamide + Ribose 1-phosphate | cytosol | 2.4.2.1 | (SMU_1229 and SMU_1227) or SMU_1229 | -
rxn00938_c0: Nicotinamide amidohydrolase | H2O + Nicotinamide → NH3 + Niacin | cytosol | 3.5.1.19, 3.5.1.4 | SMU_1823 | -
rxn01647_c0: Nicotinate D-ribonucleoside:orthophosphate ribosyltransferase | Phosphate + Nicotinate D-ribonucleoside ⇌ H+ + Niacin + Ribose 1-phosphate | cytosol | 2.4.2.1 | SMU_1229 and SMU_1227 | -
rxn01265_c0: Nicotinate D-ribonucleotide:diphosphate phosphoribosyltransferase | PPi + Nicotinate ribonucleotide ⇌ PRPP + Niacin | cytosol | 2.4.2.11 | SMU_464 | -
rxn02402_c0: Nicotinate-nucleotide:pyrophosphate phosphoribosyltransferase (carboxylating) | H+ + PRPP + Quinolinate → CO2 + PPi + Nicotinate ribonucleotide | cytosol | 2.4.2.19 | - | -
rxn02400_c0: Nicotinate D-ribonucleotide phosphohydrolase | H2O + Nicotinate ribonucleotide → Phosphate + Nicotinate D-ribonucleoside | cytosol | 3.1.3.5 | SMU_1213c | -
rxn02155_c0: ATP:nicotinamide-nucleotide adenylyltransferase | ATP + Nicotinate ribonucleotide ⇌ PPi + Deamido-NAD | cytosol | 2.7.7.1, 2.7.7.18 | SMU_1799 | -
rxn00138_c0: deamido-NAD+:ammonia ligase (AMP-forming) | ATP + NH3 + Deamido-NAD → NAD + PPi + AMP + 2 H+ | cytosol | 6.3.1.5, 6.3.5.1 | SMU_465 | -
rxn00077_c0: ATP:NAD+ 2'-phosphotransferase | ATP + NAD ⇌ NADP + ADP + H+ | cytosol | 2.7.1.23 | SMU_1045c | -
rxn02988_c0: glycerone phosphate:iminosuccinate alkyltransferase (cyclizing) | Glycerone-phosphate + Iminoaspartate → 2 H2O + Phosphate + Quinolinate | cytosol | 2.5.1.72 | - | -

Genes: SMU_1213c, SMU_1823, SMU_1799, SMU_1229, SMU_1227, SMU_464, SMU_1045c, SMU_465